One subsystem of Limosilactobacillus reuteri KUB-AC5 GSMM (r-kasidit/synbio-tutorial), a genome-scale metabolic model of Limosilactobacillus reuteri: 8 reactions and 10 genes.

reaction | equation | compartment | EC | gene rule | PMID
methaneselenol:NADP+ oxidoreductase | 2 H+ + 2 NADPH + Methylselenic acid <-> 2 H2O + 2 NADP+ + Methaneselenol | cytosol | 1.8.1.9 | AC5u0009GL000798 or AC5u0009GL001474 or AC5u0009GL000835 or AC5u0009GL001080 | -
cystathionine beta-lyase | H2O + L-Selenomethionine <-> 2-Oxobutanoate + Ammonium + Methaneselenol | cytosol | 4.4.1.1 | AC5u0009GL000727 | -
cystathionine beta-lyase | H2O + Se-Methyl-L-selenocysteine <-> Ammonium + Pyruvate + Methaneselenol | cytosol | 4.4.1.1 | AC5u0009GL000726 | -
SELM | Selenide <-> Methaneselenol | cytosol | 2.1.1.- | - | -
5-methyltetrahydropteroyltri-L-glutamate:L-selenohomocysteine Se-methyltransferase | 5-Methyltetrahydropteroyltri-L-glutamate + Selenohomocysteine <-> Tetrahydropteroyltri-L-glutamate + L-Selenomethionine | cytosol | 2.1.1.14 | AC5u0009GL000437 | -
SELM2 | Se-Methyl-L-selenocysteine <-> L-Selenocysteine | cytosol | 2.1.1.- | - | -
selenocysteine lyase | Reduced dithiothreitol + L-Selenocysteine -> Selenide + L-Alanine + Oxidized dithiothreitol + H+ | cytosol | 4.4.1.16 | AC5u0009GL000683 or AC5u0009GL001347 or AC5u0009GL001760 | -
hydrogen selenide:NADP+ oxidoreductase | Selenide + 3 H2O + 3 NADPH <-> 5 H+ + 3 NADP+ + Selenite | cytosol | 1.8.1.9 | AC5u0009GL000798 or AC5u0009GL001474 or AC5u0009GL000835 or AC5u0009GL001080 | -

Genes: AC5u0009GL000683, AC5u0009GL001347, AC5u0009GL001760, AC5u0009GL000798, AC5u0009GL001474, AC5u0009GL000835, AC5u0009GL001080, AC5u0009GL000727, AC5u0009GL000726, AC5u0009GL000437

Subsystem: Selenocompound metabolism